One subsystem of 2702.185 (emmamglass/bacterialvaginosis_interactions), a genome-scale metabolic model of Gardnerella vaginalis: 4 reactions and 2 genes.
The model file names no subsystems; reactions are grouped by the subsystem or pathway that their identifiers have in BiGG, VMH, KEGG or MetaCyc, so a group may be only a fragment of its pathway.
The model names genes by KEGG entries, such as gvg:HMPREF0421_20841. These are probably homologs, not this organism's own genes.

1. 2-phenyl-1,3-propanediol monocarbamate:NAD+ oxidoreductase, EC 1.1.1.1
   2-Phenyl-1,3-propanediol monocarbamate + NAD ⇌ 3-Carbamoyl-2-phenylpropionaldehyde + NADH + H+  (cytosol)
   Genes: gvg:HMPREF0421_20841

2. 4-hydroxy-5-phenyltetrahydro-1,3-oxazin-2-one:NAD+ oxidoreductase, EC 1.1.1.1
   4-Hydroxy-5-phenyltetrahydro-1,3-oxazin-2-one + NAD → 5-Phenyl-1,3-oxazinane-2,4-dione + NADH + H+  (cytosol)
   Genes: gvg:HMPREF0421_20841

3. alcophosphamide:NAD+ oxidoreductase, EC 1.1.1.1
   Aldophosphamide + NADH + H+ ⇌ Alcophosphamide + NAD  (cytosol)
   Genes: gvg:HMPREF0421_20841

4. 4-Glutathionyl Cyclophosphamide Hydrolase, EC 2.5.1.18
   GSH + Aldophosphamide ⇌ 4-Glutathionyl cyclophosphamide + H2O  (cytosol)
   Genes: abs:AZOBR_p1130155

Subsystem: Drug metabolism - cytochrome P450